# De Novo Triacylglycerol Biosynthesis TG(24:0/22:0/22:1(13Z)) (SMP0020184, PW021059)

Organism: Homo sapiens
Category: Metabolite Pathway / Metabolic

## Description
A triglyceride (TG, triacylglycerol, TAG, or triacylglyceride) is an ester derived from glycerol and three fatty acids. Triglycerides are the main constituents of body fat in humans and other animals, as well as vegetable fat. They are also present in the blood to enable the bidirectional transference of adipose fat and blood glucose from the liver, and are a major component of human skin oils. (Wikipedia) De novo biosynthesis of triglycerides is also known as the phosphatidic acid pathway, and it is mainly associated with the liver and adipose tissue. All membrane-localized enzymes are coloured dark green in the image. First, dihydroxyacetone phosphate (or glycerone phosphate) from glycolysis is used by the cytosolic enzyme glycerol-3-phosphate dehydrogenase [NAD(+)] to synthesize sn-glycerol 3-phosphate. Second, the mitochondrial outer membrane enzyme glycerol-3-phosphate acyltransferase esterifies an acyl-group to the sn-1 position of sn-glycerol 3-phosphate to form 1-acyl-sn-glycerol 3-phosphate (lysophosphatidic acid or LPA). The next three steps are localized to the endoplasmic reticulum membrane. The enzyme 1-acyl-sn-glycerol-3-phosphate acyltransferase converts LPA into phosphatidic acid (1,2-diacyl-sn-glycerol 3-phosphate) by esterifying an acyl-group to the sn-2 position of the glycerol backbone. Next, magnesium-dependent phosphatidate phosphatase catalyzes the conversion of phosphatidic acid into diacylglycerol. Last, the enzyme diacylglycerol O-acyltransferase synthesizes triacylglycerol from diacylglycerol and a fatty acyl-CoA.

## Proteins
Glycerol-3-phosphate acyltransferase 1, mitochondrial (GPAM, Q9HCL2); Glycerol-3-phosphate dehydrogenase [NAD(+)], cytoplasmic (GPD1, P21695); 1-acyl-sn-glycerol-3-phosphate acyltransferase alpha (AGPAT1, Q99943); Diacylglycerol O-acyltransferase 1 (DGAT1, O75907); Phosphatidate phosphatase LPIN1 (LPIN1, Q14693)

## Metabolites
Coenzyme A; DG(24:0/22:0/0:0); Dihydroxyacetone phosphate; Docosanoyl-CoA; Erucoyl-CoA; Glycerol 3-phosphate; Hydrogen Ion; LPA(24:0/0:0); NAD; NADH; PA(24:0/22:0); Phosphate; TG(24:0/22:0/22:1(13Z)); Tetracosanoyl-CoA; Water

## Reactions
1. NADH + Dihydroxyacetone phosphate + Hydrogen Ion => NAD + Glycerol 3-phosphate; enzyme: Glycerol-3-phosphate dehydrogenase [NAD(+)], cytoplasmic (GPD1)
2. Tetracosanoyl-CoA + Glycerol 3-phosphate => Coenzyme A + LPA(24:0/0:0); enzyme: Glycerol-3-phosphate acyltransferase 1, mitochondrial (GPAM)
3. Docosanoyl-CoA + LPA(24:0/0:0) => Coenzyme A + PA(24:0/22:0); enzyme: 1-acyl-sn-glycerol-3-phosphate acyltransferase alpha (AGPAT1)
4. Water + PA(24:0/22:0) => DG(24:0/22:0/0:0) + Phosphate; enzyme: Phosphatidate phosphatase LPIN1 (LPIN1)
5. DG(24:0/22:0/0:0) + Erucoyl-CoA => Coenzyme A + TG(24:0/22:0/22:1(13Z)); enzyme: Diacylglycerol O-acyltransferase 1 (DGAT1)

## Linked pathways
Glycolysis via Dihydroxyacetone phosphate

## References
PMID 18238778, PMID 21873652, PMID 16214399, PMID 8944226, PMID 24549054, PMID 7772607, PMID 14702039, PMID 17974005